One subsystem of Lactobacillus_SEED_model (SystemsBioinformatics/pub-data), a genome-scale metabolic model of Lactiplantibacillus plantarum WCFS1: 56 reactions and 41 genes.
The model file names no subsystems; reactions are grouped by the subsystem or pathway that their identifiers have in BiGG, VMH, KEGG or MetaCyc, so a group may be only a fragment of its pathway.

1. ATP CMP phosphotransferase, EC 2.7.4.14, 2.7.4.25
   H+ + ATP + CMP ⇌ ADP + CDP  (cytosol_0)
   Genes: lp_1883
   Note: PROTEIN_ASSOCIATION:lp_1883

2. 2 Deoxycytidine diphosphate oxidized thioredoxin 2 oxidoreductase, EC 1.17.4.1
   CDP + trdrd → H2O + dCDP + trdox  (cytosol_0)
   Genes: lp_2673 and lp_0692 and lp_0693
   Note: PROTEIN_ASSOCIATION:(lp_2673 and lp_0692 and lp_0693)

3. ATP dCDP phosphotransferase, EC 2.7.4.6
   ATP + dCDP ⇌ ADP + dCTP  (cytosol_0)
   Genes: lp_0242
   Note: PROTEIN_ASSOCIATION:lp_0242

4. dCTP cytidine 5 phosphotransferase, EC 2.7.1.48
   dCTP + Cytidine ⇌ H+ + CMP + dCDP  (cytosol_0)
   Genes: lp_1562
   Note: PROTEIN_ASSOCIATION:lp_1562

5. ATP dCMP phosphotransferase, EC 2.7.4.14, 2.7.4.25
   H+ + ATP + dCMP ⇌ ADP + dCDP  (cytosol_0)
   Genes: lp_1883
   Note: PROTEIN_ASSOCIATION:lp_1883

6. dCTP uridine 5 phosphotransferase, EC 2.7.1.48
   dCTP + Uridine ⇌ H+ + dCDP + UMP  (cytosol_0)
   Genes: lp_1562
   Note: PROTEIN_ASSOCIATION:lp_1562

7. dATP uridine 5 phosphotransferase, EC 2.7.1.48
   dATP + Uridine ⇌ H+ + UMP + dADP  (cytosol_0)
   Genes: lp_1562
   Note: PROTEIN_ASSOCIATION:lp_1562

8. dTTP uridine 5 phosphotransferase, EC 2.7.1.48
   Uridine + TTP ⇌ H+ + UMP + dTDP  (cytosol_0)
   Genes: lp_1562
   Note: PROTEIN_ASSOCIATION:lp_1562

9. UTP uridine 5 phosphotransferase, EC 2.7.1.48
   UTP + Uridine ⇌ H+ + UDP + UMP  (cytosol_0)
   Genes: lp_1562
   Note: PROTEIN_ASSOCIATION:lp_1562

10. dGTP uridine 5 phosphotransferase, EC 2.7.1.48
   Uridine + dGTP ⇌ H+ + UMP + dGDP  (cytosol_0)
   Genes: lp_1562
   Note: PROTEIN_ASSOCIATION:lp_1562

11. GTP uridine 5 phosphotransferase, EC 2.7.1.48
   Uridine + GTP ⇌ H+ + UMP + GDP  (cytosol_0)
   Genes: lp_1562
   Note: PROTEIN_ASSOCIATION:lp_1562

12. ATP UMP phosphotransferase, EC 2.7.4.14, 2.7.4.22, 2.7.4.4
   H+ + ATP + UMP ⇌ ADP + UDP  (cytosol_0)
   Genes: lp_1058 or lp_1612
   Note: PROTEIN_ASSOCIATION:(lp_1058 or lp_1612)

13. ATP uridine 5 phosphotransferase, EC 2.7.1.48
   ATP + Uridine ⇌ H+ + ADP + UMP  (cytosol_0)
   Genes: lp_1562
   Note: PROTEIN_ASSOCIATION:lp_1562

14. dUTP uridine 5 phosphotransferase, EC 2.7.1.48
   Uridine + dUTP ⇌ H+ + UMP + dUDP  (cytosol_0)
   Genes: lp_1562
   Note: PROTEIN_ASSOCIATION:lp_1562

15. ITP uridine 5 phosphotransferase, EC 2.7.1.48
   ITP + Uridine ⇌ H+ + IDP + UMP  (cytosol_0)
   Genes: lp_1562
   Note: PROTEIN_ASSOCIATION:lp_1562

16. ITP cytidine 5 phosphotransferase, EC 2.7.1.48
   ITP + Cytidine ⇌ H+ + CMP + IDP  (cytosol_0)
   Genes: lp_1883
   Note: PROTEIN_ASSOCIATION:lp_1883

17. dUTP cytidine 5 phosphotransferase, EC 2.7.1.48
   Cytidine + dUTP ⇌ H+ + CMP + dUDP  (cytosol_0)
   Genes: lp_1562
   Note: PROTEIN_ASSOCIATION:lp_1562

18. ATP dUDP phosphotransferase, EC 2.7.4.6
   ATP + dUDP ⇌ ADP + dUTP  (cytosol_0)
   Genes: lp_0242
   Note: PROTEIN_ASSOCIATION:lp_0242

19. dUTP nucleotidohydrolase, EC 3.6.1.19, 3.6.1.23
   H2O + dUTP → PPi + 2 H+ + dUMP  (cytosol_0)
   Genes: lp_0604 or lp_3407
   Note: PROTEIN_ASSOCIATION:(lp_0604 or lp_3407)

20. ATP deoxyuridine 5 phosphotransferase, EC 2.7.1.21
   ATP + Deoxyuridine ⇌ H+ + ADP + dUMP  (cytosol_0)
   Genes: lp_2379
   Note: PROTEIN_ASSOCIATION:lp_2379

21. ATP dUMP phosphotransferase, EC 2.7.4.4, 2.7.4.9
   H+ + ATP + dUMP ⇌ ADP + dUDP  (cytosol_0)
   Genes: lp_1612
   Note: PROTEIN_ASSOCIATION:lp_1612

22. 5 10 Methylenetetrahydrofolate dUMP C methyltransferase, EC 2.1.1.45
   5-10-Methylenetetrahydrofolate + dUMP → dTMP + Dihydrofolate  (cytosol_0)
   Genes: lp_1870
   Note: PROTEIN_ASSOCIATION:lp_1870

23. ATP thymidine 5 phosphotransferase, EC 2.7.1.21
   ATP + Thymidine ⇌ H+ + ADP + dTMP  (cytosol_0)
   Genes: lp_2379
   Note: PROTEIN_ASSOCIATION:lp_2379

24. ATP dTMP phosphotransferase, EC 2.7.4.12, 2.7.4.13, 2.7.4.9
   H+ + ATP + dTMP ⇌ ADP + dTDP  (cytosol_0)
   Genes: lp_0703
   Note: PROTEIN_ASSOCIATION:lp_0703

25. dTTP cytidine 5 phosphotransferase, EC 2.7.1.48
   Cytidine + TTP ⇌ H+ + CMP + dTDP  (cytosol_0)
   Genes: lp_1562
   Note: PROTEIN_ASSOCIATION:lp_1562

26. ATP dTDP phosphotransferase, EC 2.7.4.6
   ATP + dTDP ⇌ ADP + TTP  (cytosol_0)
   Genes: lp_0242
   Note: PROTEIN_ASSOCIATION:lp_0242

27. dGTP cytidine 5 phosphotransferase, EC 2.7.1.48
   Cytidine + dGTP ⇌ H+ + CMP + dGDP  (cytosol_0)
   Genes: lp_1562
   Note: PROTEIN_ASSOCIATION:lp_1562

28. dATP cytidine 5 phosphotransferase, EC 2.7.1.48
   Cytidine + dATP ⇌ H+ + CMP + dADP  (cytosol_0)
   Genes: lp_1562
   Note: PROTEIN_ASSOCIATION:lp_1562

29. NADPH oxidized thioredoxin oxidoreductase, EC 1.6.4.5, 1.8.1.9
   H+ + NADPH + trdox ⇌ NADP + trdrd  (cytosol_0)
   Genes: lp_0761 or lp_2585
   Note: PROTEIN_ASSOCIATION:(lp_0761 or lp_2585)

30. 2 Deoxyuridine 5 triphosphate oxydized thioredoxin 2 oxidoreductase, EC 1.17.4.2
   CTP + trdrd → H2O + dCTP + trdox  (cytosol_0)
   Genes: lp_2932
   Note: PROTEIN_ASSOCIATION:lp_2932

31. 2 Deoxyuridine 5 triphosphate oxydized thioredoxin 2 oxidoreductase, EC 1.17.4.2
   UTP + trdrd → H2O + trdox + dUTP  (cytosol_0)
   Genes: lp_2932
   Note: PROTEIN_ASSOCIATION:lp_2932

32. 2 Deoxyuridine 5 diphosphate oxidized thioredoxin 2 oxidoreductase, EC 1.17.4.1
   UDP + trdrd → H2O + trdox + dUDP  (cytosol_0)
   Genes: lp_0692 and lp_0693 and lp_2673
   Note: PROTEIN_ASSOCIATION:(lp_0692 and lp_0693 and lp_2673)

33. ATP CDP phosphotransferase, EC 2.7.4.6
   ATP + CDP ⇌ ADP + CTP  (cytosol_0)
   Genes: lp_0242
   Note: PROTEIN_ASSOCIATION:lp_0242

34. UTP ammonia ligase ADP forming, EC 6.3.4.2
   ATP + UTP + NH3 ⇌ 2 H+ + ADP + Phosphate + CTP  (cytosol_0)
   Genes: lp_0481 or lp_0775
   Note: PROTEIN_ASSOCIATION:(lp_0481 or lp_0775)

35. dCMP aminohydrolase, EC 3.5.4.12
   H+ + H2O + dCMP → NH3 + dUMP  (cytosol_0)
   Genes: lp_2130
   Note: PROTEIN_ASSOCIATION:lp_2130

36. Orotidine 5 phosphate diphosphate phospho alpha D ribosyl transferase, EC 2.4.2.10
   PRPP + Orotate → PPi + H+ + Orotidylic acid  (cytosol_0)
   Genes: lp_2697 or lp_2723
   Note: PROTEIN_ASSOCIATION:(lp_2697 or lp_2723)

37. orotidine 5 phosphate carboxy lyase UMP forming, EC 4.1.1.23
   H+ + Orotidylic acid → CO2 + UMP  (cytosol_0)
   Genes: lp_2698
   Note: PROTEIN_ASSOCIATION:lp_2698

38. S dihydroorotate amidohydrolase, EC 3.5.2.3
   H2O + S-Dihydroorotate ⇌ H+ + N-Carbamoyl-L-aspartate  (cytosol_0)
   Genes: lp_2702
   Note: PROTEIN_ASSOCIATION:lp_2702

39. GTP cytidine 5 phosphotransferase, EC 2.7.1.-, 2.7.1.48
   Cytidine + GTP ⇌ H+ + CMP + GDP  (cytosol_0)
   Genes: lp_1562
   Note: PROTEIN_ASSOCIATION:lp_1562

40. 2 3 Cyclic CMP 3 nucleotidohydrolase, EC 3.1.4.16
   H2O + 2',3'-Cyclic CMP → H+ + 3'-CMP  (cytosol_0)
   Genes: lp_3400
   Note: PROTEIN_ASSOCIATION:lp_3400

41. 5 6 Dihydrouracil NAD plus oxidoreductase, EC 1.3.1.1
   NAD + Hydrouracil ⇌ H+ + NADH + Uracil  (cytosol_0)
   Genes: lp_2034
   Note: PROTEIN_ASSOCIATION:lp_2034

42. uracil hydro lyase adding D ribose 5 phosphatepseudouridine 5 phosphate forming, EC 3.2.-.-, 4.2.1.70
   ribose-5-phosphate + Uracil → H2O + Pseudouridine 5'-phosphate  (cytosol_0)
   Genes: unknown genes and lp_1319 and lp_1781 and lp_1888
   Note: PROTEIN_ASSOCIATION:(Unknown and Unknown and Unknown and lp_1319 and lp_1781 and lp_1888)

43. UMP diphosphate phospho alpha D ribosyltransferase, EC 2.4.2.9
   PRPP + Uracil → PPi + H+ + UMP  (cytosol_0)
   Genes: (lp_1782 or lp_2704) and lp_2374
   Note: PROTEIN_ASSOCIATION:((lp_1782 or lp_2704) and lp_2374)

44. Uridine phosphate alpha D ribosyltransferase, EC 2.4.2.2, 2.4.2.3
   Phosphate + Uridine ⇌ Uracil + Ribose 1-phosphate  (cytosol_0)
   Genes: lp_0125
   Note: PROTEIN_ASSOCIATION:lp_0125

45. 2 3 Cyclic UMP 3 nucleotidohydrolase, EC 3.1.4.16
   H2O + 2',3'-Cyclic UMP → H+ + 3'-UMP  (cytosol_0)
   Genes: lp_3400
   Note: PROTEIN_ASSOCIATION:lp_3400

46. hydrogen carbonate L glutamine amido ligase ADP forming carbamate phosphorylating, EC 6.3.5.5
   2 ATP + H2O + L-Glutamine + H2CO3 → 2 H+ + 2 ADP + Phosphate + L-Glutamate + Carbamoylphosphate  (cytosol_0)
   Genes: (lp_0526 or lp_1784 or lp_2700) and (lp_2701 or lp_1783 or lp_0527)
   Note: PROTEIN_ASSOCIATION:((lp_0526 or lp_1784 or lp_2700) and (lp_2701 or lp_1783 or lp_0527))

47. carbamoyl phosphate L aspartate carbamoyltransferase, EC 2.1.3.2
   L-Aspartate + Carbamoylphosphate → H+ + Phosphate + N-Carbamoyl-L-aspartate  (cytosol_0)
   Genes: lp_2703
   Note: PROTEIN_ASSOCIATION:lp_2703

48. ATP cytidine 5 phosphotransferase, EC 2.7.1.-, 2.7.1.213, 2.7.1.48
   ATP + Cytidine ⇌ H+ + ADP + CMP  (cytosol_0)
   Genes: lp_1562
   Note: PROTEIN_ASSOCIATION:lp_1562

49. Deoxycytidine aminohydrolase, EC 3.5.4.14, 3.5.4.5
   H+ + H2O + Deoxycytidine → NH3 + Deoxyuridine  (cytosol_0)
   Genes: lp_1599
   Note: PROTEIN_ASSOCIATION:lp_1599

50. 5 6 Dihydrouracil amidohydrolase, EC 3.5.2.2
   H2O + Hydrouracil → H+ + 3-Ureidopropanoate  (cytosol_0)
   Genes: lp_2341
   Note: PROTEIN_ASSOCIATION:lp_2341

51. Cytidine aminohydrolase, EC 3.5.4.5
   H+ + H2O + Cytidine → NH3 + Uridine  (cytosol_0)
   Genes: lp_1599
   Note: PROTEIN_ASSOCIATION:lp_1599

52. 5 6 Dihydrothymine NAD plus oxidoreductase, EC 1.3.1.1
   NAD + Dihydrothymine ⇌ H+ + NADH + Thymine  (cytosol_0)
   Genes: lp_2034
   Note: PROTEIN_ASSOCIATION:lp_2034

53. 5 6 Dihydrothymine amidohydrolase, EC 3.5.2.2
   H2O + Dihydrothymine → H+ + 3-Ureidoisobutyrate  (cytosol_0)
   Genes: lp_2341
   Note: PROTEIN_ASSOCIATION:lp_2341

54. ATP UDP phosphotransferase, EC 2.7.4.6
   ATP + UDP ⇌ ADP + UTP  (cytosol_0)
   Genes: lp_0242
   Note: PROTEIN_ASSOCIATION:lp_0242

55. UTP L glutamine amido ligase ADP forming, EC 6.3.4.2
   ATP + H2O + UTP + L-Glutamine → 2 H+ + ADP + Phosphate + L-Glutamate + CTP  (cytosol_0)
   Genes: lp_0481 or lp_0775
   Note: PROTEIN_ASSOCIATION:(lp_0481 or lp_0775)

56. UTP cytidine 5 phosphotransferase, EC 2.7.1.48
   Cytidine + UTP ⇌ H+ + UDP + CMP  (cytosol_0)
   Genes: lp_1562
   Note: PROTEIN_ASSOCIATION:lp_1562

Genes: lp_1883, lp_0242, lp_1562, lp_2932, lp_2698, lp_2130, lp_2697, lp_2723, lp_2702, lp_3400, lp_2379, lp_2034, lp_1319, lp_1781, lp_1888, lp_1782, lp_2704, lp_2374, lp_0481, lp_0775, lp_2703, lp_0526, lp_1784, lp_2700, lp_2701, lp_1783, lp_0527, lp_0125, lp_1612, lp_1599, lp_2341, lp_2673, lp_0692, lp_0693, lp_1058, lp_0604, lp_3407, lp_0703, lp_0761, lp_2585, lp_1870

Subsystem: Pyrimidine metabolism